One subsystem of AGORA 1.03 Enterococcus faecalis OG1RF, ATCC 47077, a genome-scale metabolic model of Enterococcus faecalis OG1RF, ATCC 47077: 3 reactions and 4 genes.

- 2 H+ + 2 superoxide => Hydrogen peroxide + O2 in the cytosol. Superoxide Dismutase (EC 1.15.1.1), encoded by 474186.10.peg.343.
- Hydrogen peroxide + Reduced thioredoxin => 2 H2O + Oxidized thioredoxin in the cytosol. hydrogen peroxide reductase (thioredoxin) (EC 1.11.1.15, 1.11.1.16), encoded by 474186.10.peg.459 or 474186.10.peg.1170.
- 2 Hydrogen peroxide => 2 H2O + O2 in the cytosol. Hydrogen-Peroxide:Hydrogen-Peroxide Oxidoreductase Ec:1.11.1.6, encoded by 474186.10.peg.1290.

Subsystem: ROS detoxification